One subsystem of AGORA2 Acinetobacter baumannii NIPH 60, a genome-scale metabolic model of Acinetobacter baumannii NIPH 60, version 2.01: 15 reactions and 7 genes.

- L-alanine + proton + Pimeloyl-CoA <=> 8-Amino-7-oxononanoate + Carbon dioxide + Coenzyme A in the cytosol. 8-amino-7-oxononanoate synthase (EC 2.3.1.47), no gene assigned.
- 8-Amino-7-oxononanoate + S-Adenosyl-L-methionine <=> S-Adenosyl-4-methylthio-2-oxobutanoate + 7,8-Diaminononanoate in the cytosol. adenosylmethionine-8-amino-7-oxononanoate transaminase (EC 2.6.1.62), encoded by 1217647.3.2278.peg.
- ATP + Carbon dioxide + 7,8-Diaminononanoate => ADP + Dethiobiotin + 3 proton + hydrogenphosphate in the cytosol. dethiobiotin synthase (EC 6.3.3.3), encoded by 1217647.3.2275.peg.
- S-Adenosyl-L-methionine + Dethiobiotin + Sulfur => Biotin + 5-Deoxyadenosine + proton + L-methionine in the cytosol. Biotin synthase (EC 2.8.1.6), encoded by 1217647.3.1486.peg.
- Holocarboxylase (biotin covalent bound to Lys residue of apoC) + ATP + Bicarbonate => ADP + Carboxybiotin-carboxyl-carrier protein + proton + hydrogenphosphate in the cytosol. biotin-carboxyl-carrier-protein:carbon-dioxide ligase (ADP-forming), encoded by (F961_RS12170 or F961_RS15775) and (F961_RS12165 or F961_RS15775) and unknown genes.
- S-Adenosyl-L-methionine + Malonyl-CoA => S-Adenosyl-L-homocysteine + Malonyl-CoA methyl ester in the cytosol. Malonyl-CoA methyltransferase BioC (EC 2.1.1.197), no gene assigned.
- proton + Malonyl-[acyl-carrier protein] + Malonyl-CoA methyl ester => 3-ketoglutaryl-ACP methyl ester + Carbon dioxide + Coenzyme A in the cytosol. Malonyl-CoA condensation catalyzed by FabH, no gene assigned.
- 3-ketoglutaryl-ACP methyl ester + proton + Nicotinamide adenine dinucleotide phosphate - reduced => 3-hydroxyglutaryl-ACP methyl ester + Nicotinamide adenine dinucleotide phosphate in the cytosol. 3-ketoacyl-ACP-reductase (FabG), no gene assigned.
- 3-hydroxyglutaryl-ACP methyl ester => Enoylglutaryl-ACP methyl ester + Water in the cytosol. 3-hydroxyacyl-ACP-dehydratase (FabZ), no gene assigned.
- Enoylglutaryl-ACP methyl ester + proton + Nicotinamide adenine dinucleotide phosphate - reduced => Glutaryl-ACP methyl ester + Nicotinamide adenine dinucleotide phosphate in the cytosol. Enoyl-ACP-reductase (FabI), no gene assigned.
- Glutaryl-ACP methyl ester + proton + Malonyl-[acyl-carrier protein] => 3-ketopimeloyl-ACP methyl ester + acyl carrier protein + Carbon dioxide in the cytosol. Glutaryl-ACP condensation catalyzed by FabB or FabF, no gene assigned.
- 3-ketopimeloyl-ACP methyl ester + proton + Nicotinamide adenine dinucleotide phosphate - reduced => 3-hydroxypimeloyl-ACP methyl ester + Nicotinamide adenine dinucleotide phosphate in the cytosol. 3-ketoacyl-ACP-reductase (FabG), no gene assigned.
- 3-hydroxypimeloyl-ACP methyl ester => Enoylpimeloyl-ACP methyl ester + Water in the cytosol. 3-hydroxyacyl-ACP-dehydratase (FabZ), no gene assigned.
- Enoylpimeloyl-ACP methyl ester + proton + Nicotinamide adenine dinucleotide phosphate - reduced => Nicotinamide adenine dinucleotide phosphate + Pimeloyl-ACP methyl ester in the cytosol. Enoyl-ACP-reductase (FabI), no gene assigned.
- Water + Pimeloyl-ACP methyl ester => proton + methanol + Pimeloyl-ACP in the cytosol. Cleavage of ester from pimeloyl-ACP methyl ester (BioH) (EC 3.1.1.85), encoded by 1217647.3.2279_6.peg.

Subsystem: Biotin metabolism